AGORA 1.03 Delftia acidovorans SPH-1, a genome-scale metabolic model of Delftia acidovorans SPH-1: subsystems with one or two reactions

Polycyclic aromatic hydrocarbon degradation
- 1-Hydroxy-2-naphthoate + 2 H+ + NADH + O2 <-> 1,2-Naphthalenediol + CO2 + H2O + NAD+ in the cytosol. Salicylate hydroxylase (EC 1.14.13.1), encoded by g.1274.peg.3711 or g.1274.peg.2512 or g.1274.peg.469.
- H+ + NADH + O2 + Salicylic acid, o-Hydroxybenzoic acid <-> Catechol + CO2 + H2O + NAD+ in the cytosol. salicylate,NADH:oxygen oxidoreductase (1-hydroxylating, decarboxylating), encoded by g.1274.peg.3711 or g.1274.peg.2512 or g.1274.peg.469.

Vitamin A metabolism
- beta-carotene + O2 -> 2 All-trans-Retinal in the cytosol. Beta-Carotene Dioxygenase (EC 1.13.11.63, 1.14.99.36), encoded by g.1274.peg.73.
- NAD+ + All-trans-Retinol <-> H+ + NADH + All-trans-Retinal in the cytosol. Retinol Dehydrogenase (All-Trans) (EC 1.1.1.1, 1.1.1.105), encoded by g.1274.peg.1875 or g.1274.peg.2784 or g.1274.peg.1094 or g.1274.peg.2812 or g.1274.peg.3926 or g.1274.peg.5653 or g.1274.peg.4424.

Methane metabolism
- hydroxymethylglutathione + NAD+ <-> S-formylglutathionate(1-) + H+ + NADH in the cytosol. formaldehyde dehydrogenase (EC 1.1.1, 1.1.1.284), encoded by g.1274.peg.1959.
- S-(hydroxymethyl)glutathione(1-) + NADP+ <-> S-formylglutathionate(1-) + H+ + NADPH in the cytosol. S-(hydroxymethyl)glutathione:NADP+ oxidoreductase, encoded by g.1274.peg.1959.

Nucleotide sugar metabolism
- dTTP + D-Glucose 1-phosphate + H+ -> dTDP-glucose(2-) + Diphosphate in the cytosol. Glucose-1-Phosphate Thymidylyltransferase (EC 2.7.7.24), encoded by g.1274.peg.17 or g.1274.peg.6045.
- dTDP-glucose(2-) -> dTDP-4-dehydro-6-deoxy-alpha-D-glucose(2-) + H2O in the cytosol. DTDPglucose 4, 6-Dehydratase (EC 4.2.1.46), encoded by g.1274.peg.13.

tRNA Charging
- L-Glutamyl-tRNA(Glu) + H+ + NADPH -> L-Glutamate 1-semialdehyde + NADP+ + tRNA (Glu) in the cytosol. glutamyl-tRNA reductase (EC 1.2.1.70), encoded by g.1274.peg.5546.
- ATP + L-glutamate(1-) + tRNA (Glu) -> AMP + L-Glutamyl-tRNA(Glu) + Diphosphate in the cytosol. Glutamyl-tRNA synthetase (EC 6.1.1, 6.1.1.17, 6.1.1.24), encoded by g.1274.peg.4191.

Tetrahydrobiopterin metabolism
- GTP + H2O -> 7,8-dihydroneopterin 3-triphosphate(4-) + Formate + H+ in the cytosol. GTP Cyclohydrolase I (EC 3.5.4.16), encoded by 398578.3.peg.3635 or 398578.3.peg.5431.
- 4a-hydroxytetrahydrobiopterin -> 6,7-dihydrobiopterin + H2O in the cytosol. Tetrahydrobiopterin-4A-Carbinolamine Dehydratase, encoded by g.1274.peg.4440.

Squalene and cholesterol synthesis
- 2 H+ + Hydroxymethylglutaryl-CoA + 2 NADH -> CoA + (R)-mevalonate + 2 NAD+ in the cytosol. Hydroxymethylglutaryl CoA reductase (ir), encoded by g.1274.peg.2763.
- ATP + (R)-mevalonate -> (R)-5-phosphonatomevalonate(3-) + ADP + H+ in the cytosol. Mevalonate Kinase (ATP) Cytosol, encoded by g.1274.peg.2418 or g.1274.peg.5560.

Biosynthesis of siderophore group nonribosomal peptides
- H2O + Isochorismate -> 2,3-Dihydro-2,3-dihydroxybenzoate + pyruvate in the cytosol. isochorismatase (EC 3.3.2.1), encoded by g.1274.peg.3494 or g.1274.peg.3577 or g.1274.peg.3768.

Taurine and hypotaurine metabolism
- L-cysteate(1-) + H+ -> CO2 + Taurine in the cytosol. 3-Sulfoalanine Carboxy-Lyase (EC 4.1.1.15, 4.1.1.29), encoded by g.1274.peg.2879.

Aminophosphonate metabolism
- H2O + Phosphonoacetaldehyde -> acetaldehyde + phosphate in the cytosol. phosphonoacetaldehyde hydrolase, encoded by g.1274.peg.1800.

Carbon fixation in photosynthetic organisms
- H2O + Sedoheptulose 1,7-bisphosphate -> phosphate + Sedoheptulose 7-phosphate in the cytosol. Sedoheptulose 1,7-bisphosphate 1-phosphohydrolase, encoded by g.1274.peg.415.

Selenoamino acid metabolism
- H2O + Se-Adenosylselenohomocysteine -> Adenosine + Selenohomocysteine in the cytosol. Se-Adenosylselenohomocysteine Hydrolase (EC 3.3.1.1), encoded by g.1274.peg.3494 or g.1274.peg.3577 or g.1274.peg.3768.
- ATP + H2O + Selenide -> AMP + phosphate + Selenophosphate in the cytosol. Selenophosphate Synthase (EC 2.7.9.3), encoded by g.1274.peg.2554.

Bile acid synthesis
- NAD+ + 5beta-cholestane-3alpha,7alpha,26-triol <-> H+ + NADH + 3alpha,7alpha-dihydroxy-5beta-cholestan-26-al in the cytosol. Alcohol Dehydrogenase Bile Acid Biosynthesis, encoded by g.1274.peg.2784 or g.1274.peg.1875 or g.1274.peg.1094 or g.1274.peg.2812 or g.1274.peg.3926 or g.1274.peg.4424 or g.1274.peg.5653.